AGORA2 Helicobacter pylori Hp H 18: Folate metabolism
Organism: Helicobacter pylori Hp H 18
23 reactions and 23 genes.
Reactions are grouped by the subsystem they have in other AGORA2 strains.

1. 4-amino-4-deoxychorismate synthase, EC 2.6.1.85
   chorismate + L-glutamine => 4-amino-4-deoxychorismate + L-glutamate  (cytoplasm)
   Genes: AYS30_RS07295 or AYS30_RS07295 or AYS30_RS01990

2. 4-aminobenzoate synthase, EC 4.1.3.38
   4-amino-4-deoxychorismate => 4-Aminobenzoate + H+ + Pyruvate  (cytoplasm)
   Genes: AYS30_RS01990 or WP_000208832.1

3. dihydropteroate synthase, EC 2.5.1.15
   2-Amino-4-hydroxy-6-hydroxymethyl-7,8-dihydropteridine + 4-Aminobenzoate => Dihydropteroate + H2O  (cytoplasm)
   Genes: AYS30_RS06750 or AYS30_RS07045 or WP_000636054.1_B or WP_000636054.1_A or WP_000570878.1

4. dihydrofolate synthase, EC 6.3.2.12
   ATP + Dihydropteroate + L-glutamate => ADP + 7,8-Dihydrofolate + H+ + phosphate  (cytoplasm)
   Genes: AYS30_RS00330 and (WP_000797926.1 or AYS30_RS00330)

5. dihydrofolate reductase, EC 1.5.1.3
   7,8-Dihydrofolate + NADP+ <=> Folate + NADPH  (cytoplasm)
   Genes: AYS30_RS06750 or AYS30_RS07045

6. Dihydrofolate Reductase, EC 1.5.1.3
   7,8-Dihydrofolate + H+ + NADPH <=> NADP+ + 5,6,7,8-Tetrahydrofolate  (cytoplasm)
   Genes: AYS30_RS07045 or AYS30_RS06750

7. 5-Formyltetrahydrofolate:L-glutamate N-formiminotransferase
   5-formyltetrahydrofolate(2-) + L-glutamate <=> H+ + N-Formyl-L-glutamate + 5,6,7,8-Tetrahydrofolate  (cytoplasm)
   Genes: AYS30_RS06275 or WP_001223443.1

8. TetrahydrofolateL-glutamate gamma-ligase (ADP-forming), EC 6.3.2.17
   ATP + L-glutamate + 5,6,7,8-Tetrahydrofolate => ADP + H+ + phosphate + Tetrahydrofolyl-[Glu](2)  (cytoplasm)
   Genes: (WP_000797926.1 or AYS30_RS00330) and AYS30_RS00330

9. Glutamate formiminotransferase (EC 2.1.2.5) @ Glutamate formyltransferase
   5-Formiminotetrahydrofolate + L-glutamate <=> N-Formimidoyl-L-glutamate + H+ + 5,6,7,8-Tetrahydrofolate  (cytoplasm)
   Genes: AYS30_RS06275 or WP_001223443.1

10. dihydropteroate synthase, EC 2.5.1.15
   2-Amino-4-hydroxy-6-hydroxymethyl-7,8-dihydropteridine diphosphate + 4-Aminobenzoate => Dihydropteroate + Diphosphate  (cytoplasm)
   Genes: WP_000636054.1_A or WP_000636054.1_B or AYS30_RS07045 or AYS30_RS06750 or WP_000570878.1

11. Folylpolyglutamate Synthetase (10Fthf), EC 6.3.2.17
   10-Formyltetrahydrofolate + ATP + 4 L-glutamate => 10-formyltetrahydrofolate-[Glu](5) + ADP + 3 H2O + H+ + phosphate  (cytoplasm)
   Genes: AYS30_RS00330 and (WP_000797926.1 or AYS30_RS00330)

12. Meso-diaminopimelate D-dehydrogenase, EC 1.4.1.16
   meso-2,6-Diaminoheptanedioate + H2O + NADP+ <=> H+ + L-2-Amino-6-oxopimelate + NADPH + Ammonium  (cytoplasm)
   Genes: WP_000289186.1

13. dihydroneopterin aldolase, EC 4.1.2.25
   Dihydroneopterin => 2-Amino-4-hydroxy-6-hydroxymethyl-7,8-dihydropteridine + glycolaldehyde  (cytoplasm)
   Genes: AYS30_RS04985 or AYS30_RS08155 or WP_000850885.1

14. 2-amino-4-hydroxy-6-hydroxymethyldihydropteridine diphosphokinase, EC 2.7.6.3
   2-Amino-4-hydroxy-6-hydroxymethyl-7,8-dihydropteridine + ATP => 2-Amino-4-hydroxy-6-hydroxymethyl-7,8-dihydropteridine diphosphate + AMP + H+  (cytoplasm)
   Genes: AYS30_RS02555

15. 5-Formethyltetrahydrofolate Cyclo-Ligase, EC 6.3.3.2
   5-formyltetrahydrofolate(2-) + ATP => ADP + 5,10-Methenyltetrahydrofolate + phosphate  (cytoplasm)
   Genes: WP_000816551.1 or AYS30_RS04745

16. Methenyltetrahydrofolate Cyclohydrolase, EC 3.5.4.9
   H2O + 5,10-Methenyltetrahydrofolate <=> 10-Formyltetrahydrofolate + H+  (cytoplasm)
   Genes: AYS30_RS03285 and AYS30_RS03285

17. formyltetrahydrofolate deformylase, EC 3.5.1.10
   10-Formyltetrahydrofolate + H2O => Formate + H+ + 5,6,7,8-Tetrahydrofolate  (cytoplasm)
   Genes: AYS30_RS07765 or WP_000889256.1

18. Methylenetetrahydrofolate Dehydrogenase (NADP), EC 1.5.1.5
   5,10-Methylenetetrahydrofolate + NADP+ <=> 5,10-Methenyltetrahydrofolate + NADPH  (cytoplasm)
   Genes: AYS30_RS03285 and AYS30_RS03285

19. GTP 7, 8-8, 9-Dihydrolase, EC 3.5.4.16
   GTP + H2O => Formamidopyrimidine nucleoside triphosphate  (cytoplasm)
   Genes: AYS30_RS05550

20. Formamidopyrimidine Nucleoside Triphosphate 7, 8-8, 9-Dihydrolase, EC 3.5.4.16
   Formamidopyrimidine nucleoside triphosphate + H2O => 2,5-Diaminopyrimidine nucleoside triphosphate + Formate + H+  (cytoplasm)
   Genes: AYS30_RS05550

21. GTP 7, 8-8, 9-Dihydrolase, EC 3.5.4.16
   2,5-Diaminopyrimidine nucleoside triphosphate => 2,5-Diamino-6-(5-triphosphoryl-3,4-trihydroxy-2-oxopentyl)- amino-4-oxopyrimidine  (cytoplasm)
   Genes: AYS30_RS05550

22. 2-Amino-4-Hydroxy-6- (Erythro-1, 2, 3-Trihydroxypropyl) Dihydropteridine Triphosphate 7, 8-8, 9-Dihydrolase, EC 3.5.4.16
   7,8-dihydroneopterin 3-triphosphate(4-) + H2O => 2,5-Diamino-6-(5-triphosphoryl-3,4-trihydroxy-2-oxopentyl)- amino-4-oxopyrimidine  (cytoplasm)
   Genes: AYS30_RS05550

23. 5-Methyltetrahydrofolate:NAD+ Oxidoreductase / Ec:1.5.1.20
   5-Methyltetrahydrofolate + NAD+ <=> 2 H+ + 5,10-Methylenetetrahydrofolate + NADH  (cytoplasm)